One subsystem of AGORA2 Campylobacter jejuni jejuni ICDCCJ07004, a genome-scale metabolic model of Campylobacter jejuni jejuni ICDCCJ07004, version 2.01: 8 reactions and 7 genes.

reaction | equation | compartment | EC | gene rule | PMID
glutamate racemase | D-Glutamate <=> L-glutamate | cytosol | 5.1.1.3 | 1295400.3.413.peg | -
L-Alanine Transaminase | 2-Oxoglutarate + L-alanine <=> L-glutamate + Pyruvate | cytosol | 2.6.1.2 | - | -
Glutamine Synthetase | ATP + L-glutamate + Ammonium => ADP + L-glutamine + H+ + phosphate | cytosol | 6.3.1.2 | 1295400.3.1336_18.peg | -
L-Glutamate:NADP+ oxidoreductase (transaminating) | 2 L-glutamate + NADP+ <=> 2-Oxoglutarate + L-glutamine + H+ + NADPH | cytosol | 1.4.1.13 | 6666666.58937.peg.60 and 6666666.58937.peg.59 | -
glutamate synthase (NADH2) | 2-Oxoglutarate + L-glutamine + H+ + NADH => 2 L-glutamate + NAD+ | cytosol | 1.4.1.13 | 1295400.3.1313_1.peg or 1295400.3.1314_2.peg | -
glutamate synthase (NADPH) | 2-Oxoglutarate + L-glutamine + H+ + NADPH => 2 L-glutamate + NADP+ | cytosol | 1.4.1.13 | 6666666.58937.peg.59 and 6666666.58937.peg.60 | -
1-pyrroline-5-carboxylate dehydrogenase | 1-Pyrroline-5-carboxylate + 2 H2O + NAD+ => L-glutamate + H+ + NADH | cytosol | 1.5.1.12 | 6666666.58937.peg.1676 | -
1-pyrroline-5-carboxylate dehydrogenase | L-Glutamate 5-semialdehyde + H2O + NAD+ => L-glutamate + 2 H+ + NADH | cytosol | 1.5.1.12 | 6666666.58937.peg.1676 | -

Subsystem: Glutamate metabolism